Glutathione metabolism in an organism or community that the file does not name
Subsystem of Model Exported from COBRA Toolbox (emilpaulitz/PCM), a genome-scale metabolic model of an organism or community that the file does not name. It holds 8 reactions and 14 genes.

reaction | equation | compartment | EC | gene rule | PMID
Isocitrate:NADP+ oxidoreductase (decarboxylating) | NADP+ + Isocitrate <-> NADPH + CO2, carbon dioxide + alpha-Ketoglutarate, 2-Oxoglutarate | chloroplast | 1.1.1.42 | LOC110878314 or lcl_NC_035441.2_prot_XP_021982286.1_2154 or lcl_NC_035448.2_prot_XP_022016018.1_5118 | -
glutathione:NADP+ oxidoreductase | NADPH + H+, proton + Glutathione disulfide -> NADP+ + 2 Glutathione | chloroplast | 1.8.1.7 | LOC110884045 | -
glutathione:hydrogen-peroxide oxidoreductase | Hydrogen peroxide + 2 Glutathione -> 2 H2O, water + Glutathione disulfide | chloroplast | 1.11.1.9 | lcl_NC_035435.2_prot_XP_022029101.1_3535 | -
L-cysteinylglycine dipeptidase | H2O, water + Cys-Gly -> Glycine + Cysteine | chloroplast | 3.4.11.1, 3.4.11.2, 3.4.11.23, 3.4.13.- | LOC110886593 or LOC110899584 or LOC110928826 | -
gamma-L-glutamyl-L-cysteine:glycine ligase (ADP-forming) | Adenosine 5-triphosphate + Glycine + gamma-L-Glutamyl-L-cysteine -> Adenosine 5-diphosphate + Orthophosphate + Glutathione + 2 H+, proton | chloroplast | 6.3.2.3 | LOC110903719 | -
glutathione gamma-glutamylaminopeptidase | H2O, water + Glutathione -> Glutamate + Cys-Gly | chloroplast | 3.4.19.13 | unknown gene | -
L-glutamate:L-cysteine gamma-ligase (ADP-forming) | Adenosine 5-triphosphate + Glutamate + Cysteine -> Adenosine 5-diphosphate + Orthophosphate + gamma-L-Glutamyl-L-cysteine | chloroplast | 6.3.2.2 | LOC110926229 or lcl_NC_035438.2_prot_XP_035830214.1_244 or lcl_NC_035438.2_prot_XP_035830215.1_245 | -
5-oxo-L-proline amidohydrolase (ATP-hydrolysing) | 2 H2O, water + Adenosine 5-triphosphate + 5-Oxoproline -> Adenosine 5-diphosphate + Orthophosphate + Glutamate + 2 H+, proton | chloroplast | 3.5.2.9 | Potri.017G124400 or Potri.004G091000 | -

Genes: LOC110884045, LOC110878314, lcl_NC_035441.2_prot_XP_021982286.1_2154, lcl_NC_035448.2_prot_XP_022016018.1_5118, LOC110926229, lcl_NC_035438.2_prot_XP_035830214.1_244, lcl_NC_035438.2_prot_XP_035830215.1_245, lcl_NC_035435.2_prot_XP_022029101.1_3535, LOC110903719, LOC110886593, LOC110899584, LOC110928826, Potri.017G124400, Potri.004G091000